O-Antigen nucleotide sugar biosynthesis - Bacillus velezensis FZB42
KEGG pathway bay00541
Organism: Bacillus velezensis FZB42 (Prokaryotes > Bacteria > Bacilli > Bacillus)
Genes are placed on KEGG's reference pathway by orthology. The organism may not use every step.
Class: Metabolism > Glycan biosynthesis and metabolism

[dTDP-L-Rha biosynthesis, Glc-1P => dTDP-L-Rha (module M00793, complete in this genome)]
Step 1: D-Glucose 1-phosphate => dTDP-glucose. dTTP + D-Glucose 1-phosphate <=> Diphosphate + dTDP-glucose (R02328, EC 2.7.7.24). Catalysed by glucose-1-phosphate thymidylyltransferase: RBAM_035090.
Step 2: dTDP-glucose => dTDP-4-oxo-6-deoxy-D-glucose. dTDP-glucose <=> dTDP-4-oxo-6-deoxy-D-glucose + H2O (R06513, EC 4.2.1.46). Catalysed by dTDP-glucose 4,6-dehydratase: rfbB (RBAM_035080).
Step 3: dTDP-4-oxo-6-deoxy-D-glucose <=> dTDP-4-dehydro-beta-L-rhamnose (R06514, EC 5.1.3.13). Catalysed by dTDP-4-dehydrorhamnose 3,5-epimerase: RBAM_035060.
Step 4: dTDP-4-dehydro-beta-L-rhamnose => dTDP-L-rhamnose. dTDP-L-rhamnose + NADP+ <=> dTDP-4-dehydro-beta-L-rhamnose + NADPH + H+ (R02777, EC 1.1.1.133). Catalysed by dTDP-4-dehydrorhamnose reductase: rfbD (RBAM_035070).

[Further reactions]
UDP-glucose => UDP-glucuronate. UDP-glucose + H2O + 2 NAD+ <=> UDP-glucuronate + 2 NADH + 2 H+ (R00286, EC 1.1.1.22). Catalysed by UDPglucose 6-dehydrogenase: tuaD (RBAM_032730), ywqF (RBAM_033450).
D-Glucose 1-phosphate <=> CDP-glucose. CTP + D-Glucose 1-phosphate <=> Diphosphate + CDP-glucose (R00956, EC 2.7.7.33). Catalysed by glucose-1-phosphate cytidylyltransferase: rfbF (RBAM_007520).
UDP-N-acetyl-alpha-D-glucosamine => UDP-N-acetyl-2-amino-2-deoxy-D-glucuronate. UDP-N-acetyl-alpha-D-glucosamine + 2 NAD+ + H2O <=> UDP-N-acetyl-2-amino-2-deoxy-D-glucuronate + 2 NADH + 2 H+ (R00421, EC 1.1.1.136). Catalysed by UDP-N-acetyl-D-glucosamine dehydrogenase: RBAM_031240.
dTDP-4-amino-4,6-dideoxy-D-galactose => dTDP-4-acetamido-4,6-dideoxy-alpha-D-galactose. Acetyl-CoA + dTDP-4-amino-4,6-dideoxy-D-galactose <=> CoA + dTDP-4-acetamido-4,6-dideoxy-alpha-D-galactose (R10142, EC 2.3.1.210). Catalysed by dTDP-4-amino-4,6-dideoxy-D-galactose acyltransferase: RBAM_035130.
UDP-N-acetyl-alpha-D-glucosamine <=> UDP-N-acetyl-D-mannosamine (R00420, EC 5.1.3.14). Catalysed by UDP-N-acetylglucosamine 2-epimerase (non-hydrolysing): RBAM_032810.
D-Glucose 1-phosphate <=> UDP-glucose. UTP + D-Glucose 1-phosphate <=> Diphosphate + UDP-glucose (R00289, EC 2.7.7.9). Catalysed by UTP--glucose-1-phosphate uridylyltransferase: galU (RBAM_018310), galU (RBAM_032820).
N-Acetyl-alpha-D-glucosamine 1-phosphate => UDP-N-acetyl-alpha-D-glucosamine. UTP + N-Acetyl-alpha-D-glucosamine 1-phosphate <=> Diphosphate + UDP-N-acetyl-alpha-D-glucosamine (R00416, EC 2.7.7.23). Catalysed by bifunctional UDP-N-acetylglucosamine pyrophosphorylase / glucosamine-1-phosphate N-acetyltransferase: glmU (RBAM_000590).

[Modules complete in this genome]
dTDP-L-Rha biosynthesis, Glc-1P => dTDP-L-Rha (M00793)
